Fructose and mannose metabolism in Vibrio furnissii NCTC 11218
Subsystem of AGORA2 Vibrio furnissii NCTC 11218, a genome-scale metabolic model of Vibrio furnissii NCTC 11218, version 2.01. It holds 14 reactions and 19 genes.

reaction | equation | compartment | EC | gene rule | PMID
Fucokinase | ATP + L-fucose => ADP + L-Fucose 1-phosphate + H+ | cytosol | 2.7.1.52 | g.3645.peg.2499 | -
mannitol-1-phosphate 5-dehydrogenase | D-Mannitol 1-phosphate + NAD+ <=> D-Fructose 6-phosphate + H+ + NADH | cytosol | 1.1.1.17 | g.3645.peg.3755 or g.3645.peg.3755 | -
Mannose-6-Phosphate Isomerase | D-Mannose 6-phosphate <=> D-Fructose 6-phosphate | cytosol | 5.3.1.8 | g.3645.peg.4157 or g.3645.peg.3273 or g.3645.peg.2953 | -
Alpha-galactosidase (EC 3.2.1.22) | H2O + mannotriose (beta-1,4) <=> D-Galactose + Melibiose | cytosol | 3.2.1.22 | g.3645.peg.3297 or g.3645.peg.969 | -
D-mannitol dehydrogenase | D-Mannitol + NAD+ <=> D-Fructose + H+ + NADH | cytosol | 1.1.1.67, 1.1.1.11 | g.3645.peg.2273 | -
Hexokinase (D-Fructose:ATP) | ATP + D-Fructose => ADP + D-Fructose 6-phosphate + H+ | cytosol | 2.7.1.1, 2.7.1.4 | - | -
Ketohexokinase | ATP + D-Fructose => ADP + D-Fructose 1-phosphate + H+ | cytosol | 2.7.1.3 | g.3645.peg.3488 | -
D-Fructose 1-Phosphate D-Glyceraldehyde-3-Phosphate-Lyase | D-Fructose 1-phosphate <=> Dihydroxyacetone phosphate + D-Glyceraldehyde | cytosol | 4.1.2.13 | g.3645.peg.2237 | -
Rhamnulose-1-phosphate aldolase | L-Rhamnulose 1-phosphate <=> Dihydroxyacetone phosphate + (S)-lactaldehyde | cytosol | 4.1.2.19 | g.3645.peg.3878 | -
Triokinase | ATP + D-Glyceraldehyde => ADP + Glyceraldehyde 3-phosphate + H+ | cytosol | 2.7.1.28 | g.3645.peg.3137 or g.3645.peg.2920 | -
xylose isomerase | D-glucose <=> D-Fructose | cytosol | 5.3.1.5 | g.3645.peg.2003 or g.3645.peg.2772 | -
Phosphomannomutase | D-Mannose 1-phosphate <=> D-Mannose 6-phosphate | cytosol | 5.4.2.8 | g.3645.peg.3406 or g.3645.peg.2147 | -
L-rhamnose isomerase | L-Rhamnose <=> L-Rhamnulose | cytosol | 5.3.1.14 | g.3645.peg.3656 or g.3645.peg.3656 | -
rhamnulokinase | ATP + L-Rhamnulose => ADP + H+ + L-Rhamnulose 1-phosphate | cytosol | 2.7.1.5 | g.3645.peg.3720 | -